Biosynthesis of nucleotide sugars - Thermoanaerobacter sp. X514
KEGG pathway tex01250
Organism: Thermoanaerobacter sp. X514 (Prokaryotes > Bacteria > Clostridia > Thermoanaerobacter)
Projected from a reference pathway through KEGG orthologs, so not all of it need apply to this organism.
Class: Pathway map

## UDP-MurNAc biosynthesis, Fru-6P => UDP-MurNAc (module M00995, complete in this genome)
(1) D-Fructose 6-phosphate => D-Glucosamine 6-phosphate. L-Glutamine + D-Fructose 6-phosphate <=> L-Glutamate + D-Glucosamine 6-phosphate (R00768, EC 2.6.1.16). Catalysed by glutamine---fructose-6-phosphate transaminase (isomerizing): Teth514_0950.
(2) D-Glucosamine 6-phosphate => alpha-D-Glucosamine 1-phosphate. alpha-D-Glucosamine 1-phosphate <=> D-Glucosamine 6-phosphate (R02060, EC 5.4.2.10). Catalysed by phosphoglucosamine mutase: Teth514_0949.
(3) alpha-D-Glucosamine 1-phosphate => N-Acetyl-alpha-D-glucosamine 1-phosphate. Acetyl-CoA + alpha-D-Glucosamine 1-phosphate <=> CoA + N-Acetyl-alpha-D-glucosamine 1-phosphate (R05332, EC 2.3.1.157). Catalysed by bifunctional UDP-N-acetylglucosamine pyrophosphorylase / glucosamine-1-phosphate N-acetyltransferase: Teth514_0586.
(4) N-Acetyl-alpha-D-glucosamine 1-phosphate => UDP-N-acetyl-alpha-D-glucosamine. UTP + N-Acetyl-alpha-D-glucosamine 1-phosphate <=> Diphosphate + UDP-N-acetyl-alpha-D-glucosamine (R00416, EC 2.7.7.23). Catalysed by bifunctional UDP-N-acetylglucosamine pyrophosphorylase / glucosamine-1-phosphate N-acetyltransferase: Teth514_0586.
(5) UDP-N-acetyl-alpha-D-glucosamine => UDP-N-acetyl-3-(1-carboxyvinyl)-D-glucosamine. Phosphoenolpyruvate + UDP-N-acetyl-alpha-D-glucosamine <=> UDP-N-acetyl-3-(1-carboxyvinyl)-D-glucosamine + Orthophosphate (R00660, EC 2.5.1.7). Catalysed by UDP-N-acetylglucosamine 1-carboxyvinyltransferase: Teth514_0103, Teth514_2008, Teth514_2343.
(6) UDP-N-acetyl-3-(1-carboxyvinyl)-D-glucosamine => UDP-N-acetylmuramate. UDP-N-acetylmuramate + NAD+ <=> UDP-N-acetyl-3-(1-carboxyvinyl)-D-glucosamine + NADH + H+ (R03191, EC 1.3.1.98). Catalysed by UDP-N-acetylmuramate dehydrogenase: Teth514_1176. Alternatively: UDP-N-acetylmuramate + NADP+ <=> UDP-N-acetyl-3-(1-carboxyvinyl)-D-glucosamine + NADPH + H+ (R03192, EC 1.3.1.98). Catalysed by UDP-N-acetylmuramate dehydrogenase: Teth514_1176.

## UDP-Glc biosynthesis, Glc => UDP-Glc (module M00549, complete in this genome)
(1) alpha-D-Glucose => alpha-D-Glucose 6-phosphate. ATP + alpha-D-Glucose <=> ADP + alpha-D-Glucose 6-phosphate (R01786, EC 2.7.1.2). Catalysed by glucokinase: Teth514_0049, Teth514_0992, Teth514_1061.
(2) alpha-D-Glucose 6-phosphate => D-Glucose 1-phosphate. D-Glucose 1-phosphate <=> alpha-D-Glucose 6-phosphate (R00959, EC 5.4.2.2). Catalysed by phosphomannomutase / phosphoglucomutase: Teth514_2238.
(3) D-Glucose 1-phosphate => UDP-glucose. UTP + D-Glucose 1-phosphate <=> Diphosphate + UDP-glucose (R00289, EC 2.7.7.9). Catalysed by UTP--glucose-1-phosphate uridylyltransferase: Teth514_2237.

## GDP-Man biosynthesis, Fru-6P => GDP-Man (module M01000, complete in this genome)
(1) D-Fructose 6-phosphate <=> D-Mannose 6-phosphate. D-Mannose 6-phosphate <=> D-Fructose 6-phosphate (R00772, EC 5.3.1.8). Catalysed by mannose-6-phosphate isomerase: Teth514_1319.
(2) D-Mannose 6-phosphate <=> D-Mannose 1-phosphate (R01818, EC 5.4.2.8). Catalysed by phosphomannomutase / phosphoglucomutase: Teth514_2238; mannose-1-phosphate guanylyltransferase / phosphomannomutase: Teth514_1013.
(3) D-Mannose 1-phosphate => GDP-mannose. GTP + D-Mannose 1-phosphate <=> Diphosphate + GDP-mannose (R00885, EC 2.7.7.13). Catalysed by mannose-1-phosphate guanylyltransferase: Teth514_1787; mannose-1-phosphate guanylyltransferase: Teth514_2275; mannose-1-phosphate guanylyltransferase / phosphomannomutase: Teth514_1013.

## UDP-Gal biosynthesis, Gal => UDP-Gal (module M00554, complete in this genome)
(1) alpha-D-Galactose => alpha-D-Galactose 1-phosphate. ATP + alpha-D-Galactose <=> ADP + alpha-D-Galactose 1-phosphate (R01092, EC 2.7.1.6). Catalysed by galactokinase: Teth514_1087.
(2) alpha-D-Galactose 1-phosphate => UDP-alpha-D-galactose. UDP-glucose + alpha-D-Galactose 1-phosphate <=> D-Glucose 1-phosphate + UDP-alpha-D-galactose (R00955, EC 2.7.7.12). Catalysed by UDPglucose--hexose-1-phosphate uridylyltransferase: Teth514_0210, Teth514_1086.

## Further reactions
UDP-glucose => UDP-glucuronate. UDP-glucose + H2O + 2 NAD+ <=> UDP-glucuronate + 2 NADH + 2 H+ (R00286, EC 1.1.1.22). Catalysed by UDPglucose 6-dehydrogenase: Teth514_2277.
UDP-glucose <=> UDP-alpha-D-galactose (R00291, EC 5.1.3.2). Catalysed by UDP-glucose 4-epimerase: Teth514_1088.
alpha-D-Glucose 6-phosphate <=> D-Fructose 6-phosphate (R13199, EC 5.3.1.9). Catalysed by glucose-6-phosphate isomerase: Teth514_1208.
D-Fructose => D-Fructose 6-phosphate. ATP + D-Fructose <=> ADP + D-Fructose 6-phosphate (R00760, EC 2.7.1.4). Catalysed by fructokinase: Teth514_1119.

## Modules complete in this genome
UDP-Glc biosynthesis, Glc => UDP-Glc (M00549)
UDP-Gal biosynthesis, Gal => UDP-Gal (M00554)
UDP-GlcNAc biosynthesis, prokaryotes, Fru-6P => UDP-GlcNAc (M00909)
UDP-MurNAc biosynthesis, Fru-6P => UDP-MurNAc (M00995)
GDP-Man biosynthesis, Fru-6P => GDP-Man (M01000)
